AGORA2 Enterococcus faecalis TX1322: NAD metabolism
Organism: Enterococcus faecalis TX1322
10 reactions and 9 genes.

1. NAD Kinase, EC 2.7.1.23
   ATP + NAD+ => ADP + H+ + NADP+  (cytosol)
   Genes: 525278.3.peg.1064

2. NAD kinase (dTTP), EC 2.7.1.23
   dTTP + NAD+ => dTDP + H+ + NADP+  (cytosol)
   Genes: 525278.3.peg.1064

3. NADH peroxidase
   Hydrogen peroxide + H+ + NADH => 2 H2O + NAD+  (cytosol)
   Genes: 525278.3.peg.200

4. Purine-Nucleoside Phosphorylase, EC 2.4.2.-, 2.4.2.1
   phosphate + N-Ribosylnicotinamide <=> H+ + Nicotinamide + alpha-D-Ribose 1-phosphate  (cytosol)
   Genes: 525278.3.peg.2535 and 525278.3.peg.2536

5. nicotinamidase, EC 3.5.1.19
   H2O + Nicotinamide => Nicotinate + Ammonium  (cytosol)
   Genes: 525278.3.peg.2076

6. NAPRTase, EC 2.4.2.11
   H+ + Nicotinate + 5-Phospho-alpha-D-ribose 1-diphosphate => Nicotinate D-ribonucleotide + Diphosphate  (cytosol)
   Genes: 525278.3.peg.1124

7. Nicotinate-Nucleotide Adenylyltransferase, EC 2.7.7.1, 2.7.7.18
   ATP + H+ + Nicotinate D-ribonucleotide => Deamino-NAD+ + Diphosphate  (cytosol)
   Genes: 525278.3.20.peg

8. NAD synthase (nh3), EC 6.3.1.5, 6.3.5.1
   ATP + Deamino-NAD+ + Ammonium => AMP + H+ + NAD+ + Diphosphate  (cytosol)
   Genes: 525278.3.1125.peg

9. Nicotinate D-Ribonucleotide Phosphohydrolase, EC 3.1.3.-, 3.1.3.5
   H2O + Nicotinate D-ribonucleotide => Nicotinate D-ribonucleoside + phosphate  (cytosol)
   Genes: 525278.3.peg.2624

10. nucleotide phosphatase, EC 2.4.2.1
   H+ + Nicotinate + alpha-D-Ribose 1-phosphate <=> Nicotinate D-ribonucleoside + phosphate  (cytosol)
   Genes: 525278.3.peg.2535 and 525278.3.peg.2536